Organism: Drosophila melanogaster
Category: Metabolic

Description:
A triglyceride (TG, triacylglycerol, TAG, or triacylglyceride) is an ester derived from glycerol and three fatty acids. Triglycerides are the main constituents of body fat in humans and other animals, as well as vegetable fat (Wikipedia). De novo biosynthesis of triglycerides is also known as the phosphatidic acid pathway. All membrane-localized enzymes are coloured dark green in the image. First, dihydroxyacetone phosphate (or glycerone phosphate) from glycolysis is used by the cytoplasmic enzyme glycerol-3-phosphate dehydrogenase [NAD(+)] to synthesize sn-glycerol 3-phosphate. Second, the mitochondrial outer membrane enzyme glycerol-3-phosphate acyltransferase esterifies an acyl-group to the sn-1 position of sn-glycerol 3-phosphate to form 1-acyl-sn-glycerol 3-phosphate (lysophosphatidic acid or LPA). The next three steps are localized to the endoplasmic reticulum membrane. The enzyme 1-acyl-sn-glycerol-3-phosphate acyltransferase converts LPA into phosphatidic acid (1,2-diacyl-sn-glycerol 3-phosphate) by esterifying an acyl-group to the sn-2 position of the glycerol backbone. Next, phosphatidate phosphatase catalyzes the conversion of phosphatidic acid into diacylglycerol. Last, the enzyme diacylglycerol O-acyltransferase synthesizes triacylglycerol from diacylglycerol and a fatty acyl-CoA.

Steps:
1. NADH + Dihydroxyacetone phosphate + Hydrogen Ion => NAD + Glycerol 3-phosphate; catalyst: Glycerol-3-phosphate dehydrogenase [NAD(+)], cytoplasmic (Gpdh)
2. Oleoyl-CoA + Glycerol 3-phosphate => Coenzyme A + LPA(18:1(9Z)/0:0); catalyst: BcDNA.GH07066 (mino)
3. Transport: LPA(18:1(9Z)/0:0) [Mitochondrial Outer Membrane] => LPA(18:1(9Z)/0:0) [Endoplasmic Reticulum Membrane]
4. LPA(18:1(9Z)/0:0) + Oleoyl-CoA => Coenzyme A + PA(18:1(9Z)/18:1(9Z)); catalyst: 1-acyl-sn-glycerol-3-phosphate acyltransferase (Agpat1)
5. Water + PA(18:1(9Z)/18:1(9Z)) => DG(18:1(9Z)/18:1(9Z)/0:0) + Phosphate; catalyst: Phosphatidate phosphatase (wun)
6. DG(18:1(9Z)/18:1(9Z)/0:0) + cis-Vaccenoyl-CoA => Coenzyme A + TG(18:1(9Z)/18:1(9Z)/18:1(11Z)); catalyst: O-acyltransferase (CG8112)

Linked pathways:
Glycolysis via Dihydroxyacetone phosphate

Proteins:
Putative phosphatidate phosphatase (wun, Q9V576); BcDNA.GH07066 (mino, Q9Y137); O-acyltransferase (CG8112, Q8MYW9); 1-acyl-sn-glycerol-3-phosphate acyltransferase (Agpat1, Q9VYJ4); Glycerol-3-phosphate dehydrogenase [NAD(+)], cytoplasmic (Gpdh, Q9VML0)

Metabolites:
Coenzyme A; DG(18:1(9Z)/18:1(9Z)/0:0); Dihydroxyacetone phosphate; Glycerol 3-phosphate; Hydrogen Ion; LPA(18:1(9Z)/0:0); NAD; NADH; Oleoyl-CoA; PA(18:1(9Z)/18:1(9Z)); Phosphate; TG(18:1(9Z)/18:1(9Z)/18:1(11Z)); Water; cis-Vaccenoyl-CoA

Pathway: De Novo Triacylglycerol Biosynthesis TG(18:1(9Z)/18:1(9Z)/18:1(11Z)) (SMP0096079, PW097102)